blankName (saracardoso/Metabolic_Models): Fatty acid elongation (odd-chain)
Organism: Homo sapiens
12 reactions and 15 genes.

- H+ + heptadecanoyl-CoA + malonyl-CoA -> 3-oxononadecanoyl-CoA + CO2 + CoA in the cytosol. MAR02259 (EC 2.3.1.199), encoded by ELOVL5 or ELOVL1 or ELOVL4 or ELOVL3 or ELOVL7 or ELOVL6 or ELOVL2. PMID 10479480.
- 3-oxononadecanoyl-CoA + H+ + NADPH -> 3-hydroxynonadecanoyl-CoA + NADP+ in the cytosol. MAR02260 (EC 1.1.1.330), encoded by HSD17B12. PMID 10479480.
- 3-hydroxynonadecanoyl-CoA -> (2E)-nonadecenoyl-CoA + H2O in the cytosol. MAR02261 (EC 4.2.1.134), encoded by HACD3 or HIGD2A or HACD1 or HACD4 or HACD2. PMID 10479480.
- (2E)-nonadecenoyl-CoA + H+ + NADPH -> NADP+ + nonadecanoyl-CoA in the cytosol. MAR02262 (EC 1.3.1.93), encoded by TECR or TECRL. PMID 10479480.
- H+ + malonyl-CoA + nonadecanoyl-CoA -> 3-oxoheneicosanoyl-CoA + CO2 + CoA in the cytosol. MAR02263 (EC 2.3.1.199), encoded by ELOVL5 or ELOVL1 or ELOVL4 or ELOVL3 or ELOVL7 or ELOVL6 or ELOVL2. PMID 10479480.
- 3-oxoheneicosanoyl-CoA + H+ + NADPH -> 3-hydroxyheneicosanoyl-CoA + NADP+ in the cytosol. MAR02264 (EC 1.1.1.330), encoded by HSD17B12. PMID 10479480.
- 3-hydroxyheneicosanoyl-CoA -> (2E)-heneicosenoyl-CoA + H2O in the cytosol. MAR02265 (EC 4.2.1.134), encoded by HACD3 or HIGD2A or HACD1 or HACD4 or HACD2. PMID 10479480.
- (2E)-heneicosenoyl-CoA + H+ + NADPH -> heneicosanoyl-CoA + NADP+ in the cytosol. MAR02266 (EC 1.3.1.93), encoded by TECR or TECRL. PMID 10479480.
- H+ + heneicosanoyl-CoA + malonyl-CoA -> 3-oxotricosanoyl-CoA + CO2 + CoA in the cytosol. MAR02267 (EC 2.3.1.199), encoded by ELOVL5 or ELOVL1 or ELOVL4 or ELOVL3 or ELOVL7 or ELOVL6 or ELOVL2. PMID 10479480.
- 3-oxotricosanoyl-CoA + H+ + NADPH -> 3-hydroxytricosanoyl-CoA + NADP+ in the cytosol. MAR02268 (EC 1.1.1.330), encoded by HSD17B12. PMID 10479480.
- 3-hydroxytricosanoyl-CoA -> (2E)-tricosenoyl-CoA + H2O in the cytosol. MAR02269 (EC 4.2.1.134), encoded by HACD3 or HIGD2A or HACD1 or HACD4 or HACD2. PMID 10479480.
- (2E)-tricosenoyl-CoA + H+ + NADPH -> NADP+ + tricosanoyl-CoA in the cytosol. MAR02270 (EC 1.3.1.93), encoded by TECR. PMID 10479480.